akk_GCF_026072915.1 (Zhangjyfree/fast-mic-manuscript): pyruvate fermentation to (S)-acetoin
Organism: an organism or community that the file does not name
8 reactions and 3 genes.

1. Acetoin:NAD+ oxidoreductase (rxn01685_c0), EC 1.1.1.303
   NAD + ACTN ⇌ H+ + NADH + DTYL  (cytosol)
   Genes: NZ_AP025943_1_297 or NZ_AP025943_1_908

2. pyruvate:pyruvate acetaldehydetransferase (decarboxylating) (rxn00003_c0), EC 2.2.1.6
   H+ + 2 Pyruvate → CO2 + ALCTT  (cytosol)
   Genes: NZ_AP025943_1_90

3. 2-Acetolactate pyruvate-lyase (carboxylating) (rxn02185_c0), EC 2.2.1.6
   ALCTT + TPP ⇌ Pyruvate + 2-Hydroxyethyl-ThPP  (cytosol)
   Genes: NZ_AP025943_1_90

4. pyruvate:thiamin diphosphate acetaldehydetransferase (decarboxylating) (rxn00011_c0), EC 2.2.1.6
   H+ + Pyruvate + TPP → CO2 + 2-Hydroxyethyl-ThPP  (cytosol)
   Genes: NZ_AP025943_1_90 and NZ_AP025943_1_908

5. (S)-2-Aceto-2-hydroxybutanoate pyruvate-lyase (carboxylating) (rxn03194_c0), EC 2.2.1.6
   2-Hydroxyethyl-ThPP + 2-Oxobutyrate ⇌ TPP + 2-Aceto-2-hydroxybutanoate  (cytosol)
   Genes: NZ_AP025943_1_90

6. (S)-2-Acetolactate pyruvate-lyase (carboxylating) (rxn15491_c0), EC 2.2.1.6
   TPP + (2S)-2-hydroxy-2-methyl-3-oxobutanoate ⇌ Pyruvate + 2-Hydroxyethyl-ThPP  (cytosol)
   Genes: NZ_AP025943_1_90

7. pyruvate:2-oxobutanoate acetaldehydetransferase (decarboxylating) (rxn08043_c0), EC 2.2.1.6
   H+ + Pyruvate + 2-Oxobutyrate → CO2 + 2-Aceto-2-hydroxybutanoate  (cytosol)
   Genes: NZ_AP025943_1_90

8. pyruvate:pyruvate acetaldehydetransferase (decarboxylating) (rxn15021_c0), EC 2.2.1.6
   H+ + 2 Pyruvate → CO2 + (2S)-2-hydroxy-2-methyl-3-oxobutanoate  (cytosol)
   Genes: NZ_AP025943_1_90